One subsystem of KBase model GCF_000027325.1, a genome-scale metabolic model of Mycoplasmoides genitalium G37: 3 reactions and 1 gene.
The model file names no subsystems; reactions are grouped by the subsystem or pathway that their identifiers have in BiGG, VMH, KEGG or MetaCyc, so a group may be only a fragment of its pathway.

reaction | equation | compartment | EC | gene rule | PMID
UTP:alpha-D-glucose-1-phosphate uridylyltransferase | UTP + Glucose-1-phosphate <-> PPi + UDP-glucose | cytosol | 2.7.7.9 | MG_RS02670 | -
ATP:D-ribulose 5-phosphotransferase | ADP + H+ + D-Ribulose5-phosphate -> ATP + D-Ribulose | cytosol | 2.7.1.16, 2.7.1.47 | - | -
2,5-dioxopentanoate:NADP+ 5-oxidoreductase | H2O + NADP + 2,5-Dioxopentanoate -> NADPH + 2-Oxoglutarate + 2 H+ | cytosol | 1.2.1.26, 1.2.1.3 | - | -

Subsystem: Pentose and glucuronate interconversions